AGORA2 Salmonella enterica subsp enterica serovar Newport str CVM 37978: Arginine and proline metabolism
Organism: Salmonella enterica subsp enterica serovar Newport str CVM 37978
46 reactions and 73 genes.

1. 1-Pyrroline-4-hydroxy-2-carboxylate aminohydrolase (decyclizing) (1P4H2CBXLAH), EC 3.5.4.22
   1-Pyrroline-4-hydroxy-2-carboxylate + H2O + H+ <=> 2,5-Dioxopentanoate + Ammonium  (cytosol)
   Genes: SEEN978_RS30700

2. 5-deoxyadenosine nuclosidase (5DOAN)
   5-Deoxyadenosine + H2O => 5-deoxyribose + Adenine  (cytosol)

3. acetylornithine transaminase (ACOTA), EC 2.6.1.11
   N(2)-acetyl-L-ornithine + 2-Oxoglutarate <=> 2-acetamido-5-oxopentanoate + L-glutamate  (cytosol)
   Genes: 858310.3.1898_7.peg

4. glutamate 5-kinase (GLU5K), EC 2.7.2.11
   ATP + L-glutamate => ADP + L-Glutamate 5-phosphate  (cytosol)
   Genes: 858310.3.1204.peg

5. Glutamate-5-semialdehyde dehydrogenase, reversible (G5SDr), EC 1.2.1.41
   L-Glutamate 5-phosphate + H+ + NADPH <=> L-Glutamate 5-semialdehyde + NADP+ + phosphate  (cytosol)
   Genes: 858310.3.1205.peg

6. ornithine transacetylase (ORNTAC), EC 2.3.1.35
   N(2)-acetyl-L-ornithine + L-glutamate <=> N-acetyl-L-glutamate(2-) + Ornithine  (cytosol)
   Genes: 858310.3.1897.peg

7. acetylglutamate kinase (ACGK), EC 2.7.2.8
   N-acetyl-L-glutamate(2-) + ATP => N-acetyl-L-gamma-glutamyl phosphate(3-) + ADP  (cytosol)
   Genes: (SEEN978_RS33405 or WP_001068659.1) or (SEEN978_RS33405 or WP_001068659.1)

8. L-Arginine:glycine amidinotransferase (ARGAMDTR)
   4-Aminobutanoate + L-arginine <=> 4-Guanidinobutanoate + Ornithine  (cytosol)
   Genes: SEEN978_RS34855 or SEEN978_RS37735 or SEEN978_RS33345 or WP_000130175.1 or WP_001072436.1

9. 4-Guanidinobutanoate amidinohydrolase (4GBTAH)
   4-Guanidinobutanoate + H2O <=> 4-Aminobutanoate + Urea  (cytosol)
   Genes: SEEN978_RS42730 or WP_001180680.1

10. Adenosylmethionine Decarboxylase (ADMDC), EC 4.1.1.50
   S-Adenosyl-L-methionine + H+ => S-Adenosylmethioninamine + CO2  (cytosol)
   Genes: SEEN978_RS32350

11. allophanate hydrolase (ALPHNH), EC 3.5.1.54
   Allophanate + H2O + 3 H+ => 2 CO2 + 2 Ammonium  (cytosol)
   Genes: SEEN978_RS44665 and SEEN978_RS44660

12. amidase (AMID), EC 3.5.1.4
   4-Guanidinobutanamide + H2O => 4-Guanidinobutanoate + Ammonium  (cytosol)
   Genes: SEEN978_RS30180

13. amidase (AMID2), EC 3.5.1.4
   H2O + 2-Phenylacetamide => Ammonium + phenylacetate  (cytosol)
   Genes: SEEN978_RS30180

14. amidase (AMID4), EC 3.5.1.4
   Acetamide + H2O => Acetate + Ammonium  (cytosol)
   Genes: SEEN978_RS30180

15. amidase (AMID5), EC 3.5.1.4
   Acrylamide + H2O => acrylate + Ammonium  (cytosol)
   Genes: SEEN978_RS30180

16. Arginine deiminase (ARGDA), EC 3.5.3.6
   L-arginine + H2O => L-citrulline + Ammonium  (cytosol)
   Genes: (SEEN978_RS29470 or WP_000410848.1) or (WP_000410848.1 or SEEN978_RS29470)

17. arginine decarboxylase (ARGDC), EC 4.1.1.19
   L-arginine + H+ => agmatinium(2+) + CO2  (cytosol)
   Genes: SEEN978_RS28705 or SEEN978_RS26005 or (WP_001278580.1 or WP_000978691.1)

18. agmatinase (AGMT), EC 3.5.3.11
   agmatinium(2+) + H2O => Putrescine + Urea  (cytosol)
   Genes: WP_000105550.1 or SEEN978_RS26045

19. Spermidine:putrescine 4-aminobutyltransferase (PSCNABT)
   Putrescine + Spermidine <=> trimethylenediaminium + Homospermidine  (cytosol)
   Genes: SEEN978_RS45150 or WP_000197217.1 or SEEN978_RS33295

20. Putrescine:putrescine 4-aminobutyltransferase (ammonia-forming) (PTRCABT)
   2 Putrescine <=> Homospermidine + Ammonium  (cytosol)
   Genes: WP_000197217.1 or SEEN978_RS33295 or SEEN978_RS45150

21. Putrescine Transaminase (PTRCTA), EC 2.6.1.29
   2-Oxoglutarate + Putrescine => 4-Aminobutanal + L-glutamate  (cytosol)
   Genes: WP_000581214.1 or SEEN978_RS25335

22. Arginine racemase (ARGR)
   L-arginine <=> D-arginine  (cytosol)
   Genes: SEEN978_RS45980 or SEEN978_RS43425

23. Arginine succinyltransferase (AST), EC 2.3.1.109
   L-arginine + Succinyl-CoA => CoA + H+ + N2-Succinyl-L-arginine  (cytosol)
   Genes: WP_001263889.1 or SEEN978_RS46690

24. Succinylarginine dihydrolase (SADH), EC 2.6.1.69
   2 H2O + 2 H+ + N2-Succinyl-L-arginine => CO2 + 2 Ammonium + N2-Succinyl-L-ornithine  (cytosol)
   Genes: (WP_000123949.1 or SEEN978_RS46680) or (WP_000410848.1 or SEEN978_RS29470)

25. Succinylornithine transaminase (SOTA), EC 2.6.1.81
   2-Oxoglutarate + N2-Succinyl-L-ornithine => L-glutamate + N2-Succinyl-L-glutamate 5-semialdehyde  (cytosol)
   Genes: SEEN978_RS46695

26. Succinylglutamic semialdehyde dehydrogenase (SGSAD), EC 1.2.1.71
   H2O + NAD+ + N2-Succinyl-L-glutamate 5-semialdehyde => 2 H+ + NADH + N2-Succinyl-L-glutamate  (cytosol)
   Genes: SEEN978_RS46685

27. Succinylglutamate desuccinylase (SGDS), EC 3.5.1.96
   H2O + N2-Succinyl-L-glutamate => L-glutamate + Succinate  (cytosol)
   Genes: (SEEN978_RS46675 or WP_000368442.1) or (WP_000368442.1 or SEEN978_RS46675)

28. Carbamate kinase (CBMKr), EC 2.7.2.2
   ATP + CO2 + Ammonium <=> ADP + Carbamoyl phosphate + 2 H+  (cytosol)
   Genes: WP_000428751.1 or SEEN978_RS31255 or SEEN978_RS29465 or WP_000855337.1

29. N-acetylornithine carbamoyltransferase (ACOCT), EC 2.1.3.9
   N(2)-acetyl-L-ornithine + Carbamoyl phosphate => N-Acetyl-L-citrulline + phosphate  (cytosol)
   Genes: SEEN978_RS26055 or WP_000098647.1 or WP_000087330.1 or WP_001103265.1 or WP_000593017.1 or SEEN978_RS37730

30. Creatinine iminohydrolase (CRTNIH)
   creatinine + H2O + H+ <=> N-Methylhydantoin + Ammonium  (cytosol)
   Genes: WP_001176284.1 or SEEN978_RS41575

31. Diamine oxidase (DAMNO)
   1,5-Diaminopentane + H2O + O2 => 5-Aminopentanal + Hydrogen peroxide + Ammonium  (cytosol)
   Genes: WP_001094307.1

32. L-Erythro-4-Hydroxyglutamate:2-Oxoglutarate Aminotransferase (EHGLAT), EC 2.6.1.1
   2-Oxoglutarate + erythro-4-hydroxy-L-glutamate(1-) => 4-hydroxy-2-oxoglutarate(2-) + L-glutamate  (cytosol)
   Genes: WP_000872634.1 or SEEN978_RS27975 or WP_000462653.1

33. 2-dehydro-3-deoxy-phosphogluconate aldolase (DDPGA), EC 4.1.2.14
   4-hydroxy-2-oxoglutarate(2-) <=> glyoxylate + Pyruvate  (cytosol)
   Genes: (SEEN978_RS38635 and (SEEN978_RS29380 or SEEN978_RS38635 or SEEN978_RS35420)) or (SEEN978_RS38635 or SEEN978_RS29380 or SEEN978_RS35420)

34. gamma-glutamyl-gamma aminobutyric acid dehydrogenase (GGGABADr), EC 1.2.1.-
   gamma-glutamyl-gamma-butyraldehyde + H2O + NADP+ <=> gamma-glutamyl-gamma aminobutyric acid + 2 H+ + NADPH  (cytosol)
   Genes: WP_001289141.1 or WP_000799940.1 or SEEN978_RS45570

35. Gamma-glutamyl-gamma aminobutyric acid dehydrogenase, NAD (GGGABARr), EC 1.2.1.-
   gamma-glutamyl-gamma-butyraldehyde + H2O + NAD+ <=> gamma-glutamyl-gamma aminobutyric acid + 2 H+ + NADH  (cytosol)
   Genes: SEEN978_RS45570 or WP_000799940.1 or WP_001289141.1

36. S-Adenosyl-L-methionine:[myelin-basic-protein]-arginine N-omega methyltransferase (MBPAOMT)
   S-Adenosyl-L-methionine + [Myeline basic protein] L-arginine <=> S-Adenosyl-L-homocysteine + H+ + [Myeline basic protein] N(omega)-methyl-L-arginine  (cytosol)
   Genes: WP_000095969.1

37. N-Methylputrescine Hydrolase (MPH)
   H2O + N-methylputrescinium(2+) + O2 => 4-Methylaminobutanal + Hydrogen peroxide + Ammonium  (cytosol)
   Genes: WP_001094307.1

38. methylthioadenosine nucleosidase (MTAN), EC 3.2.2.16
   5-Methylthioadenosine + H2O => 5-Methylthio-D-ribose + Adenine  (cytosol)
   Genes: SEEN978_RS32140 and SEEN978_RS32140

39. L-ProlineNADP+ 5-oxidoreductase (P5CRyr), EC 1.5.1.2
   NADP+ + L-proline <=> 1-Pyrroline-5-carboxylate + 2 H+ + NADPH  (cytosol)
   Genes: SEEN978_RS30545 or WP_000412193.1

40. L-ProlineNAD+ 5-Oxidoreductase (PRO1x), EC 1.5.1.2, 1.5.99.8
   NAD+ + L-proline => 1-Pyrroline-5-carboxylate + 2 H+ + NADH  (cytosol)
   Genes: SEEN978_RS30545 or WP_000412193.1

41. Proline Dehydrogenase (PROD2), EC 1.5.-.-, 1.5.99.8
   FAD + L-proline => 1-Pyrroline-5-carboxylate + FADH2 + H+  (cytosol)
   Genes: SEEN978_RS27340 or SEEN978_RS0123945

42. Proline dehydrogenase (trans-4-Hydroxy-L-proline) (PROD3), EC 1.5.99.8
   trans-4-hydroxy-L-proline + FAD <=> L-1-Pyrroline-3-hydroxy-5-carboxylate + FADH2 + H+  (cytosol)
   Genes: SEEN978_RS0123945 or SEEN978_RS27340

43. Glutathionylspermidine amidase (GSPMDA), EC 3.5.1.78
   Glutathionylspermidine + H2O => Reduced glutathione + Spermidine  (cytosol)
   Genes: SEEN978_RS25735

44. Glutathionylspermidine synthetase (GSPMDS), EC 6.3.1.8
   ATP + Reduced glutathione + Spermidine => ADP + Glutathionylspermidine + H+ + phosphate  (cytosol)
   Genes: WP_000442833.1 or SEEN978_RS25735

45. Spermidine acetyltransferase (SPMDAT1), EC 2.3.1.57
   Acetyl-CoA + Spermidine => N(1)-acetylspermidinium(2+) + CoA + H+  (cytosol)
   Genes: SEEN978_RS40565 or WP_000199997.1

46. Spermidine acetyltransferase (N8) (SPMDAT2), EC 2.3.1.57, 2.6.1.29
   Acetyl-CoA + Spermidine => CoA + H+ + N(8)-acetylspermidinium(2+)  (cytosol)
   Genes: WP_000199997.1 or SEEN978_RS40565